EMBL GEMs Eubacterium eligens ATCC 27750: Galactose metabolism
Organism: Eubacterium eligens ATCC 27750
3 reactions and 2 genes.
The model file names no subsystems; reactions are grouped by the subsystem or pathway that their identifiers have in BiGG, VMH, KEGG or MetaCyc, so a group may be only a fragment of its pathway.

1. Galactose 1 phosphate uridylyltransferase, EC 2.7.7.64
   Alpha-D-Galactose 1-phosphate + H+ + UTP <=> Diphosphate + UDPgalactose  (cytosol)
   Genes: galT [WP_012740066_1]

2. Beta-glucuronidase (tryptophanyl)
   H2O + Tryptophanyl-beta-D-glucuronide => D-Glucuronate + H+ + L-Tryptophan  (cytosol)
   Genes: uidA [WP_012740861_1]

3. Glucuronosyltransferase (tryptophanyl)
   L-Tryptophan + UDP-D-glucuronate <=> UDP + Tryptophanyl-beta-D-glucuronide  (cytosol)

Genes: galT, uidA